Anaplerotic Reactions in an organism or community that the file does not name
Subsystem of SRR9220185.asm1 (Gibbons-Lab/2021_microbiome_course_data), a genome-scale metabolic model of an organism or community that the file does not name. It holds 4 reactions and 3 genes.
The model file names no subsystems; reactions are grouped by the subsystem or pathway that their identifiers have in BiGG, VMH, KEGG or MetaCyc, so a group may be only a fragment of its pathway.

reaction | equation | compartment | EC | gene rule | PMID
ME1: Malic enzyme (NAD) | L-Malate + NAD+ → CO2 + NADH + Pyruvate | cytosol | 1.1.1.38, 1.1.1.39 | k141_186_78 | -
ME2: Malic enzyme (NADP) | L-Malate + NADP+ → CO2 + NADPH + Pyruvate | cytosol | 1.1.1.40 | k141_116_88 or k141_186_78 | -
PPA: Inorganic diphosphatase | H2O + Diphosphate → H+ + 2 Phosphate | cytosol | 3.6.1.1 | k141_95_35 | -
PPA2: Inorganic triphosphatase | H2O + Inorganic triphosphate → H+ + Phosphate + Diphosphate | cytosol | 3.6.1.25 | k141_95_35 | -

Genes: k141_186_78, k141_116_88, k141_95_35